SRR9219827.asm1 (Gibbons-Lab/2021_microbiome_course_data): Amino acids and related molecules
Organism: an organism or community that the file does not name
18 reactions and 11 genes.
The model file names no subsystems; reactions are grouped by the subsystem or pathway that their identifiers have in BiGG, VMH, KEGG or MetaCyc, so a group may be only a fragment of its pathway.

reaction | equation | compartment | EC | gene rule | PMID
ACODA_1: Acetylornithine deacetylase | N2-Acetyl-L-ornithine + H2O -> Acetate + L Ornithine | cytosol | 3.5.1.14, 3.5.1.16 | k141_33_176 | -
ADPDA: N6 acetyl LL 2 6 diaminoheptanedioate amidohydrolase | N6 Acetyl LL 2 6 diaminopimelate + H2O <-> LL-2,6-Diaminoheptanedioate + Acetate | cytosol | - | - | -
OCBT_1: Ornithine carbamoyltransferase | Carbamoyl phosphate + L Ornithine <-> L-Citrulline + H+ + Phosphate | cytosol | 2.1.3.3 | k141_14_130 | -
ORNTAC_1: Ornithine transacetylase | N2-Acetyl-L-ornithine + L-Glutamate <-> N-Acetyl-L-glutamate + L Ornithine | cytosol | 2.3.1.35 | k141_14_133 | -
APATi: Tetrahydrodipicolinate acetyltransferase | Acetyl-CoA + H2O + 2,3,4,5-Tetrahydrodipicolinate <-> N Acetyl L 2 amino 6 oxopimelate + CoA | cytosol | 2.3.1.-, 2.3.1.89 | - | -
APTA1i: Acetyl L L diaminopimelate aminotransferase | N Acetyl L 2 amino 6 oxopimelate + L-Glutamate -> N6 Acetyl LL 2 6 diaminopimelate + 2-Oxoglutarate | cytosol | - | k141_16_13 | -
DHAD3: Dihydroxy acid dehydratase  2 3 dihydroxy 3 methylpentanoate | (R)-2,3-Dihydroxy-3-methylpentanoate -> R 2 Oxo 3 methylpentanoate + H2O | cytosol | - | k141_29_85 | -
ILEDHr: Isoleucine dehydrogenase | H2O + L-Isoleucine + NAD+ <-> R 2 Oxo 3 methylpentanoate + H+ + NADH + Ammonium | cytosol | 1.4.1.20, 1.4.1.9 | - | -
IG3PS_1: Imidazole glycerol 3 phosphate synthase | L-Glutamine + 5-[(5-phospho-1-deoxyribulos-1-ylamino)methylideneamino]-1-(5-phosphoribosyl)imidazole-4-carboxamide -> 5-Amino-1-(5-Phospho-D-ribosyl)imidazole-4-carboxamide + D-erythro-1-(Imidazol-4-yl)glycerol 3-phosphate + L-Glutamate + H+ | cytosol | 2.4.2.-, 4.1.3.- | k141_14_80 or (k141_14_80 and k141_23_159) | -
IGPDH_1: Imidazoleglycerol phosphate dehydratase | D-erythro-1-(Imidazol-4-yl)glycerol 3-phosphate -> H2O + 3-(Imidazol-4-yl)-2-oxopropyl phosphate | cytosol | 4.2.1.19 | k141_23_161 | -
METSR_R1: L methionine R oxide reductase  trdrd | L methionine R oxide + Reduced thioredoxin -> H2O + L-Methionine + Oxidized thioredoxin | cytosol | - | - | -
METSR_S1: L methionine S oxide reductase  trdrd | L Methionine S oxide + Reduced thioredoxin -> H2O + L-Methionine + Oxidized thioredoxin | cytosol | 1.8.4.13, 1.8.4.14 | - | -
MMSDHir: Methylmalonate semialdehyde dehydrogenase  acylating | CoA + S Methylmalonate semialdehyde + NAD+ -> CO2 + NADH + Propanoyl-CoA | cytosol | - | - | -
PRAMPC_1: Phosphoribosyl AMP cyclohydrolase | H2O + 1-(5-Phosphoribosyl)-AMP -> 1-(5-Phosphoribosyl)-5-[(5-phosphoribosylamino)methylideneamino]imidazole-4-carboxamide | cytosol | 3.5.4.19 | k141_14_79 | -
SALADC2: Sulfinoalanine decarboxylase | L-Cysteate + H+ -> CO2 + Taurine | cytosol | 4.1.1.15, 4.1.1.29 | - | -
SHSL3: O succinylhomoserine lyase  methanethiol | Methanethiol + O-Succinyl-L-homoserine -> H+ + L-Methionine + Succinate | cytosol | 4.2.99.9 | k141_33_383 | -
TRPAS1: Tryptophanase  L cysteine | L-Cysteine + H2O -> Hydrogen sulfide + Ammonium + Pyruvate | cytosol | 4.4.1.1, 4.4.1.28, 4.4.1.8 | k141_29_18 | -
UNK5: 2 keto 4 methylthiobutyrate transamination | 2-keto-4-methylthiobutyrate + L-Aspartate -> L-Methionine + Oxaloacetate | cytosol | - | k141_16_13 | -